ch2_transposed_filled_constrained (YahyaFarooqi/AntiGEM): Membrane Lipid Metabolism
Organism: Bacillus subtilis subsp. subtilis str. 168
17 reactions and 10 genes.
The model file names no subsystems; reactions are grouped by the subsystem or pathway that their identifiers have in BiGG, VMH, KEGG or MetaCyc, so a group may be only a fragment of its pathway.

1. Acetyl-CoA C-acyltransferase (butanoyl-CoA) (r), EC 2.3.1.9, 2.3.1.16
   Acetyl-CoA + Butanoyl-CoA ⇌ 3-Oxohexanoyl-CoA + CoA  (cytosol)
   Genes: fadA [BSU32830]

2. 3-hydroxyacyl-CoA dehydrogenase (3-oxohexanoyl-CoA), EC 1.1.1.35, 1.1.1.211
   3-Oxohexanoyl-CoA + H+ + NADH ⇌ (S)-3-Hydroxyhexanoyl-CoA + NAD+  (cytosol)
   Genes: fadN [BSU32840]

3. 3-hydroxyacyl-CoA dehydratase (3-hydroxyhexanoyl-CoA), EC 4.2.1.17, 4.2.1.74
   (S)-3-Hydroxyhexanoyl-CoA ⇌ H2O + Trans-Hex-2-enoyl-CoA  (cytosol)
   Genes: fadB [BSU28540] or ldeF [BSU18220]

4. Acetyl-CoA C-acyltransferase (hexanoyl-CoA) (r), EC 2.3.1.9
   Acetyl-CoA + Hexanoyl-CoA (n-C6:0CoA) ⇌ 3-Oxooctanoyl-CoA + CoA  (cytosol)
   Genes: fadA [BSU32830]

5. 3-hydroxyacyl-CoA dehydrogenase (3-oxooctanoyl-CoA), EC 1.1.1.35, 1.1.1.211
   3-Oxooctanoyl-CoA + H+ + NADH ⇌ (S)-3-Hydroxyoctanoyl-CoA + NAD+  (cytosol)
   Genes: fadN [BSU32840]

6. 3-hydroxyacyl-CoA dehydratase (3-hydroxyoctanoyl-CoA), EC 4.2.1.17, 4.2.1.74
   (S)-3-Hydroxyoctanoyl-CoA ⇌ H2O + Trans-Oct-2-enoyl-CoA  (cytosol)
   Genes: ldeF [BSU18220] or fadB [BSU28540]

7. Acetyl-CoA C-acyltransferase (octanoyl-CoA) (r), EC 2.3.1.9, 2.3.1.16
   Acetyl-CoA + Octanoyl-CoA (n-C8:0CoA) ⇌ 3-Oxodecanoyl-CoA + CoA  (cytosol)
   Genes: fadA [BSU32830]

8. 3-hydroxyacyl-CoA dehydrogenase (3-oxodecanoyl-CoA), EC 1.1.1.35, 1.1.1.211
   3-Oxodecanoyl-CoA + H+ + NADH ⇌ (S)-3-Hydroxydecanoyl-CoA + NAD+  (cytosol)
   Genes: fadN [BSU32840]

9. 3-hydroxyacyl-CoA dehydratase (3-hydroxydecanoyl-CoA), EC 4.2.1.17, 4.2.1.74
   (S)-3-Hydroxydecanoyl-CoA ⇌ Trans-Dec-2-enoyl-CoA + H2O  (cytosol)
   Genes: ldeF [BSU18220] or fadB [BSU28540]

10. Acetyl-CoA C-acyltransferase (tetradecanoyl-CoA) (r), EC 2.3.1.9, 2.3.1.16, 2.3.1.155
   Acetyl-CoA + Tetradecanoyl-CoA (n-C14:0CoA) ⇌ 3-Oxohexadecanoyl-CoA + CoA  (cytosol)
   Genes: fadA [BSU32830]

11. 3-hydroxyacyl-CoA dehydrogenase (3-oxohexadecanoyl-CoA), EC 1.1.1.35, 1.1.1.211
   3-Oxohexadecanoyl-CoA + H+ + NADH ⇌ (S)-3-Hydroxyhexadecanoyl-CoA + NAD+  (cytosol)
   Genes: fadN [BSU32840]

12. 3-hydroxyacyl-CoA dehydratase (3-hydroxyhexadecanoyl-CoA), EC 4.2.1.17, 4.2.1.74
   (S)-3-Hydroxyhexadecanoyl-CoA ⇌ H2O + Trans-Hexadec-2-enoyl-CoA  (cytosol)
   Genes: ldeF [BSU18220] or fadB [BSU28540]

13. Acetyl-CoA C-acetyltransferase, EC 2.3.1.9
   2 Acetyl-CoA ⇌ Acetoacetyl-CoA + CoA  (cytosol)
   Genes: mmgA [BSU24170]

14. Acetyl-CoA carboxylase, EC 6.4.1.2
   Acetyl-CoA + ATP + Bicarbonate → ADP + H+ + Malonyl CoA + Phosphate  (cytosol)
   Genes: accA [BSU29200] and accD [BSU29210] and accB [BSU24350] and accC [BSU24340] and birA [BSU22440]

15. 3-hydroxyacyl-CoA dehydrogenase (3-oxododecanoyl-CoA), EC 1.1.1.35, 1.1.1.211
   3-Oxododecanoyl-CoA + H+ + NADH ⇌ (S)-3-Hydroxydodecanoyl-CoA + NAD+  (cytosol)
   Genes: fadN [BSU32840]

16. 3-hydroxyacyl-CoA dehydrogenase (3-oxotetradecanoyl-CoA), EC 1.1.1.35, 1.1.1.211
   3-Oxotetradecanoyl-CoA + H+ + NADH ⇌ (S)-3-Hydroxytetradecanoyl-CoA + NAD+  (cytosol)
   Genes: fadN [BSU32840]

17. 3-hydroxyacyl-CoA dehydratase (3-hydroxytetradecanoyl-CoA), EC 4.2.1.17, 4.2.1.74
   (S)-3-Hydroxytetradecanoyl-CoA ⇌ H2O + Trans-Tetradec-2-enoyl-CoA  (cytosol)
   Genes: ldeF [BSU18220] or fadB [BSU28540]